One subsystem of KBase model GCF_000072485.1, a genome-scale metabolic model of Stenotrophomonas maltophilia K279a: 19 reactions and 19 genes.
The model file names no subsystems; reactions are grouped by the subsystem or pathway that their identifiers have in BiGG, VMH, KEGG or MetaCyc, so a group may be only a fragment of its pathway.

1. ATP:shikimate 3-phosphotransferase, EC 2.7.1.71
   ATP + Shikimate ⇌ ADP + H+ + 3-phosphoshikimate  (cytosol)
   Genes: SMLT_RS17230
   KEGG R02412

2. Phosphoenolpyruvate:3-phosphoshikimate 5-O-(1-carboxyvinyl)-transferase, EC 2.5.1.19
   Phosphoenolpyruvate + 3-phosphoshikimate ⇌ Phosphate + 5-O--1-Carboxyvinyl-3-phosphoshikimate  (cytosol)
   Genes: SMLT_RS14745
   KEGG R03460

3. 5-O-(1-Carboxyvinyl)-3-phosphoshikimate phosphate-lyase (chorismate-forming), EC 4.2.3.5
   5-O--1-Carboxyvinyl-3-phosphoshikimate → Phosphate + Chorismate  (cytosol)
   Genes: SMLT_RS16320
   KEGG R01714

4. Chorismate pyruvate-lyase (amino-accepting), EC 4.1.3.27
   L-Glutamine + Chorismate → Pyruvate + L-Glutamate + H+ + Anthranilate  (cytosol)
   Genes: SMLT_RS20530 and SMLT_RS20540
   KEGG R00986

5. N-(5-Phospho-D-ribosyl)anthranilate:pyrophosphate phosphoribosyl-transferase, EC 2.4.2.18
   Anthranilate + PRPP → PPi + H+ + N-5-phosphoribosyl-anthranilate  (cytosol)
   Genes: SMLT_RS20525
   KEGG R01073

6. N-(5-Phospho-beta-D-ribosyl)anthranilate ketol-isomerase, EC 5.3.1.24
   N-5-phosphoribosyl-anthranilate ⇌ 1-(2-carboxyphenylamino)-1-deoxyribulose 5-phosphate  (cytosol)
   Genes: SMLT_RS16290
   KEGG R03509

7. 1-(2-Carboxyphenylamino)-1-deoxy-D-ribulose-5-phosphate carboxy-lyase(cyclizing), EC 4.1.1.48
   H+ + 1-(2-carboxyphenylamino)-1-deoxyribulose 5-phosphate → H2O + CO2 + Indoleglycerol phosphate  (cytosol)
   Genes: SMLT_RS20520
   KEGG R03508

8. (1S,2R)-1-C-(indol-3-yl)glycerol 3-phosphate D-glyceraldehyde-3-phosphate-lyase, EC 4.1.2.8, 4.2.1.20
   Indoleglycerol phosphate ⇌ Glyceraldehyde3-phosphate + indol  (cytosol)
   Genes: SMLT_RS16270 and SMLT_RS16260
   KEGG R02340

9. L-serine hydro-lyase (adding indole; L-tryptophan-forming), EC 4.2.1.122, 4.2.1.20
   L-Serine + indol → H2O + L-Tryptophan  (cytosol)
   Genes: SMLT_RS16270 and SMLT_RS16260
   KEGG R00674

10. chorismate pyruvate-lyase (amino-accepting; anthranilate-forming), EC 4.1.3.27
   NH3 + Chorismate → H2O + Pyruvate + H+ + Anthranilate  (cytosol)
   Genes: SMLT_RS20530 and SMLT_RS20540
   KEGG R00985

11. Chorismate pyruvatemutase, EC 5.4.99.5
   Chorismate → Prephenate  (cytosol)
   KEGG R01715

12. Prephenate:NAD+ oxidoreductase(decarboxylating), EC 1.3.1.12
   NAD + Prephenate → NADH + CO2 + p-hydroxyphenylpyruvate  (cytosol)
   Genes: SMLT_RS09655
   KEGG R01728

13. Prephenate:NADP+ oxidoreductase(decarboxylating), EC 1.3.1.13
   NADP + Prephenate → NADPH + CO2 + p-hydroxyphenylpyruvate  (cytosol)
   Genes: SMLT_RS09655
   KEGG R01730

14. prephenate hydro-lyase (decarboxylating; phenylpyruvate-forming), EC 4.2.1.51, 4.2.1.91
   H+ + Prephenate → H2O + CO2 + Phenylpyruvate  (cytosol)
   Genes: SMLT_RS14750
   KEGG R01373

15. L-arogenate:2-oxoglutarate aminotransferase, EC 2.6.1.57, 2.6.1.78
   Oxaloacetate + Pretyrosine ⇌ L-Aspartate + Prephenate  (cytosol)
   Genes: SMLT_RS14965
   KEGG R01731

16. Shikimate:NADP+ 3-oxidoreductase, EC 1.1.1.25, 1.1.1.282
   NADP + Shikimate ⇌ NADPH + H+ + 3-Dehydroshikimate  (cytosol)
   Genes: SMLT_RS21285
   KEGG R02413

17. Phosphoenolpyruvate:D-erythrose-4-phosphate C-(1-carboxyvinyl)transferase (phosphate hydrolysing, 2-carboxy-2-oxoethyl-forming), EC 2.5.1.54, 4.1.2.15
   H2O + Phosphoenolpyruvate + D-Erythrose4-phosphate → Phosphate + DAHP  (cytosol)
   Genes: SMLT_RS20010 and SMLT_RS04470
   KEGG R01826

18. 2-Dehydro-3-deoxy-D-arabino-heptonate 7-phosphate phosphate-lyase (cyclyzing), EC 4.2.3.4
   DAHP → Phosphate + 5-Dehydroquinate  (cytosol)
   Genes: SMLT_RS17235
   KEGG R03083

19. 3-Dehydroquinate hydro-lyase, EC 4.2.1.10
   5-Dehydroquinate → H2O + 3-Dehydroshikimate  (cytosol)
   Genes: SMLT_RS20180 or SMLT_RS01055
   KEGG R03084

Genes: SMLT_RS16270, SMLT_RS16260, SMLT_RS17230, SMLT_RS09655, SMLT_RS17235, SMLT_RS20530, SMLT_RS20540, SMLT_RS21285, SMLT_RS14750, SMLT_RS16320, SMLT_RS14965, SMLT_RS16290, SMLT_RS20525, SMLT_RS14745, SMLT_RS20180, SMLT_RS01055, SMLT_RS20010, SMLT_RS04470, SMLT_RS20520

Subsystem: Phenylalanine, tyrosine and tryptophan biosynthesis